Pathway: Carbon metabolism - Moritella marina
KEGG pathway mmaa01200
Organism: Moritella marina (Prokaryotes > Bacteria > other Gammaproteobacteria > Moritella)
Derived from the reference map by orthology, which does not show that the pathway is active here.
Only part of this genome's gene assignments is listed here.
Class: Pathway map

[Pentose phosphate pathway (Pentose phosphate cycle) (module M00004, complete in this genome)]
1. beta-D-Glucose 6-phosphate => D-Glucono-1,5-lactone 6-phosphate. beta-D-Glucose 6-phosphate + NADP+ <=> D-Glucono-1,5-lactone 6-phosphate + NADPH + H+ (R02736, EC 1.1.1.363, 1.1.1.49). Catalysed by glucose-6-phosphate 1-dehydrogenase: FR932_04400. Alternatively: beta-D-Glucose 6-phosphate + NAD+ <=> D-Glucono-1,5-lactone 6-phosphate + NADH + H+ (R10907, EC 1.1.1.363). Catalysed by glucose-6-phosphate 1-dehydrogenase: FR932_04400.
2. D-Glucono-1,5-lactone 6-phosphate => 6-Phospho-D-gluconate. D-Glucono-1,5-lactone 6-phosphate + H2O <=> 6-Phospho-D-gluconate (R02035, EC 3.1.1.31). Catalysed by 6-phosphogluconolactonase: pgl (FR932_04405).
3. 6-Phospho-D-gluconate => D-Ribulose 5-phosphate. 6-Phospho-D-gluconate + NADP+ <=> D-Ribulose 5-phosphate + CO2 + NADPH + H+ (R01528, EC 1.1.1.44). Catalysed by 6-phosphogluconate dehydrogenase: gndA (FR932_02660). Alternatively: 6-Phospho-D-gluconate + NAD+ <=> D-Ribulose 5-phosphate + CO2 + NADH + H+ (R10221, EC 1.1.1.343). Catalysed by 6-phosphogluconate dehydrogenase: gndA.
4. D-Ribulose 5-phosphate <=> D-Xylulose 5-phosphate (R01529, EC 5.1.3.1). Catalysed by ribulose-phosphate 3-epimerase: FR932_19495.
5. From the product of step 3: D-Ribulose 5-phosphate <=> D-Ribose 5-phosphate. D-Ribose 5-phosphate <=> D-Ribulose 5-phosphate (R01056, EC 5.3.1.6). Catalysed by ribose 5-phosphate isomerase A: rpiA (FR932_13610); ribose 5-phosphate isomerase B: rpiB (FR932_08805).
6. D-Ribose 5-phosphate + D-Xylulose 5-phosphate <=> Sedoheptulose 7-phosphate + D-Glyceraldehyde 3-phosphate. Sedoheptulose 7-phosphate + D-Glyceraldehyde 3-phosphate <=> D-Ribose 5-phosphate + D-Xylulose 5-phosphate (R01641, EC 2.2.1.1). Catalysed by transketolase: tkt (FR932_00710).
7. Sedoheptulose 7-phosphate + D-Glyceraldehyde 3-phosphate <=> D-Erythrose 4-phosphate + D-Fructose 6-phosphate (R08575, EC 2.2.1.2). Catalysed by transaldolase: tal (FR932_00940).
8. D-Erythrose 4-phosphate + D-Xylulose 5-phosphate <=> D-Fructose 6-phosphate + D-Glyceraldehyde 3-phosphate. D-Fructose 6-phosphate + D-Glyceraldehyde 3-phosphate <=> D-Erythrose 4-phosphate + D-Xylulose 5-phosphate (R01067, EC 2.2.1.1). Catalysed by transketolase: tkt.
9. D-Fructose 6-phosphate <=> alpha-D-Glucose 6-phosphate. alpha-D-Glucose 6-phosphate <=> D-Fructose 6-phosphate (R13199, EC 5.3.1.9). Catalysed by glucose-6-phosphate isomerase: FR932_17675.
10. alpha-D-Glucose 6-phosphate <=> beta-D-Glucose 6-phosphate (R02739, EC 5.3.1.9). Catalysed by glucose-6-phosphate isomerase: FR932_17675.

[Citrate cycle (TCA cycle, Krebs cycle) (module M00009, complete in this genome)]
1. Acetyl-CoA + Oxaloacetate <=> Citrate. Citrate + CoA <=> Acetyl-CoA + H2O + Oxaloacetate (R00351, EC 2.3.3.1, 2.3.3.5). Catalysed by citrate synthase: FR932_07680; 2-methylcitrate synthase: prpC (FR932_04755).
2. Citrate => Isocitrate. Citrate <=> cis-Aconitate + H2O (R01325, EC 4.2.1.3). Catalysed by aconitate hydratase 2 / 2-methylisocitrate dehydratase: acnB (FR932_19345). Then: Isocitrate <=> cis-Aconitate + H2O (R01900, EC 4.2.1.3). Catalysed by aconitate hydratase 2 / 2-methylisocitrate dehydratase: acnB. Alternatively: Citrate <=> Isocitrate (R01324, EC 4.2.1.3). Catalysed by aconitate hydratase 2 / 2-methylisocitrate dehydratase: acnB.
3. Isocitrate => 2-Oxoglutarate. Isocitrate + NADP+ <=> Oxalosuccinate + NADPH + H+ (R01899, EC 1.1.1.42). Catalysed by isocitrate dehydrogenase: FR932_02210. Then: Oxalosuccinate <=> 2-Oxoglutarate + CO2 (R00268, EC 1.1.1.42). Catalysed by isocitrate dehydrogenase: FR932_02210. Alternatively: Isocitrate + NADP+ <=> 2-Oxoglutarate + CO2 + NADPH + H+ (R00267, EC 1.1.1.42). Catalysed by isocitrate dehydrogenase: FR932_02210. Alternatively: Isocitrate + NAD+ <=> 2-Oxoglutarate + CO2 + NADH + H+ (R00709, EC 1.1.1.41). Catalysed by isocitrate dehydrogenase (NAD+): FR932_20685.
4. 2-Oxoglutarate + Enzyme N6-(lipoyl)lysine => [Dihydrolipoyllysine-residue succinyltransferase] S-succinyldihydrolipoyllysine. 2-Oxoglutarate + Thiamin diphosphate <=> 3-Carboxy-1-hydroxypropyl-ThPP + CO2 (R00621, EC 1.2.4.2). Catalysed by 2-oxoglutarate dehydrogenase E1 component: sucA (FR932_07655). Then: 3-Carboxy-1-hydroxypropyl-ThPP + Enzyme N6-(lipoyl)lysine <=> [Dihydrolipoyllysine-residue succinyltransferase] S-succinyldihydrolipoyllysine + Thiamin diphosphate (R03316, EC 1.2.4.2). Catalysed by 2-oxoglutarate dehydrogenase E1 component: sucA. Alternatively: 2-Oxoglutarate + Enzyme N6-(lipoyl)lysine <=> [Dihydrolipoyllysine-residue succinyltransferase] S-succinyldihydrolipoyllysine + CO2 (R01700, EC 1.2.4.2). Catalysed by 2-oxoglutarate dehydrogenase E1 component: sucA.
5. [Dihydrolipoyllysine-residue succinyltransferase] S-succinyldihydrolipoyllysine => Succinyl-CoA + Enzyme N6-(dihydrolipoyl)lysine. Succinyl-CoA + Enzyme N6-(dihydrolipoyl)lysine <=> CoA + [Dihydrolipoyllysine-residue succinyltransferase] S-succinyldihydrolipoyllysine (R02570, EC 2.3.1.61). Catalysed by 2-oxoglutarate dehydrogenase E2 component (dihydrolipoamide succinyltransferase): odhB (FR932_07650).
6. Enzyme N6-(dihydrolipoyl)lysine => Enzyme N6-(lipoyl)lysine. Enzyme N6-(dihydrolipoyl)lysine + NAD+ <=> Enzyme N6-(lipoyl)lysine + NADH + H+ (R07618, EC 1.8.1.4). Catalysed by dihydrolipoyl dehydrogenase: FR932_05400, FR932_11740, lpdA (FR932_19335).
7. Succinyl-CoA <=> Succinate. ATP + Succinate + CoA <=> ADP + Orthophosphate + Succinyl-CoA (R00405, EC 6.2.1.5). Catalysed by succinyl-CoA synthetase alpha subunit: sucD (FR932_07640); succinyl-CoA synthetase beta subunit: sucC (FR932_07645).
8. Succinate <=> Fumarate. Quinone + Succinate <=> Hydroquinone + Fumarate (R02164, EC 1.3.5.1). Catalysed by succinate dehydrogenase flavoprotein subunit: sdhA (FR932_07665); succinate dehydrogenase iron-sulfur subunit: FR932_07660; succinate dehydrogenase cytochrome b subunit: sdhC (FR932_07675); succinate dehydrogenase membrane anchor subunit: sdhD (FR932_07670); succinate dehydrogenase flavoprotein subunit: frdA (FR932_11365); succinate dehydrogenase iron-sulfur subunit: FR932_11360; succinate dehydrogenase subunit C: FR932_11355; succinate dehydrogenase subunit D: frdD (FR932_11350).
9. Fumarate <=> (S)-Malate. (S)-Malate <=> Fumarate + H2O (R01082, EC 4.2.1.2). Catalysed by fumarate hydratase, class I: FR932_01245; fumarate hydratase, class II: FR932_05910.
10. (S)-Malate <=> Oxaloacetate. (S)-Malate + NAD+ <=> Oxaloacetate + NADH + H+ (R00342, EC 1.1.1.37). Catalysed by malate dehydrogenase: mdh (FR932_19810).

[Glycolysis, core module involving three-carbon compounds (module M00002, complete in this genome)]
1. Glycerone phosphate <=> D-Glyceraldehyde 3-phosphate. D-Glyceraldehyde 3-phosphate <=> Glycerone phosphate (R01015, EC 5.3.1.1). Catalysed by triosephosphate isomerase (TIM): FR932_09810.
2. D-Glyceraldehyde 3-phosphate <=> 3-Phospho-D-glyceroyl phosphate. D-Glyceraldehyde 3-phosphate + Orthophosphate + NAD+ <=> 3-Phospho-D-glyceroyl phosphate + NADH + H+ (R01061, EC 1.2.1.12). Catalysed by glyceraldehyde 3-phosphate dehydrogenase (phosphorylating): gap (FR932_01680), FR932_01695.
3. 3-Phospho-D-glyceroyl phosphate <=> 3-Phospho-D-glycerate. ATP + 3-Phospho-D-glycerate <=> ADP + 3-Phospho-D-glyceroyl phosphate (R01512, EC 2.7.2.3). Catalysed by phosphoglycerate kinase: FR932_13640.
4. 3-Phospho-D-glycerate <=> 2-Phospho-D-glycerate. 2-Phospho-D-glycerate <=> 3-Phospho-D-glycerate (R01518, EC 5.4.2.12). Catalysed by 2,3-bisphosphoglycerate-independent phosphoglycerate mutase: gpmM (FR932_18730).
5. 2-Phospho-D-glycerate <=> Phosphoenolpyruvate. 2-Phospho-D-glycerate <=> Phosphoenolpyruvate + H2O (R00658, EC 4.2.1.11). Catalysed by enolase 1/2/3: FR932_15500.
6. Phosphoenolpyruvate => Pyruvate. ATP + Pyruvate <=> ADP + Phosphoenolpyruvate (R00200, EC 2.7.1.40). Catalysed by pyruvate kinase: pyk (FR932_01260), pykF (FR932_07390).

[Methylcitrate cycle (module M00982, complete in this genome)]
1. Oxaloacetate + Propanoyl-CoA <=> 2-Methylcitrate. 2-Methylcitrate + CoA <=> Propanoyl-CoA + Oxaloacetate + H2O (R00931, EC 2.3.3.5). Catalysed by 2-methylcitrate synthase: prpC.
2. 2-Methylcitrate => 2-Methyl-trans-aconitate. 2-Methylcitrate <=> 2-Methyl-trans-aconitate + H2O (R11263, EC 4.2.1.117). Catalysed by 2-methylcitrate dehydratase (2-methyl-trans-aconitate forming): acnD (FR932_04760).
3. 2-Methyl-trans-aconitate <=> (Z)-But-2-ene-1,2,3-tricarboxylate (R11264, EC 5.3.3.-). Catalysed by 2-methylaconitate isomerase: prpF (FR932_04765).
4. (Z)-But-2-ene-1,2,3-tricarboxylate <=> (2S,3R)-3-Hydroxybutane-1,2,3-tricarboxylate. (2S,3R)-3-Hydroxybutane-1,2,3-tricarboxylate <=> (Z)-But-2-ene-1,2,3-tricarboxylate + H2O (R04425, EC 4.2.1.99). Catalysed by aconitate hydratase 2 / 2-methylisocitrate dehydratase: acnB.
5. (2S,3R)-3-Hydroxybutane-1,2,3-tricarboxylate <=> Succinate. (2S,3R)-3-Hydroxybutane-1,2,3-tricarboxylate <=> Pyruvate + Succinate (R00409, EC 4.1.3.30). Catalysed by isocitrate/methylisocitrate lyase: FR932_00580, FR932_00625; methylisocitrate lyase: prpB (FR932_04750).
6. Succinate <=> Fumarate. Reaction R02164 (sdhA, FR932_07660, sdhC, sdhD, frdA, FR932_11360, FR932_11355, frdD), as in step 8 of module M00009.
7. Fumarate <=> (S)-Malate. Reaction R01082 (FR932_01245, FR932_05910), as in step 9 of module M00009.
8. (S)-Malate <=> Oxaloacetate. Reaction R00342 (mdh), as in step 10 of module M00009.

[Glyoxylate cycle (module M00012, complete in this genome)]
1. Acetyl-CoA + Oxaloacetate <=> Citrate. Reaction R00351 (FR932_07680, prpC), as in step 1 of module M00009.
2. Citrate => cis-Aconitate. Reaction R01325 (acnB), as in step 2 of module M00009.
3. cis-Aconitate => Isocitrate. Reaction R01900 (acnB), as in step 2 of module M00009.
4. Isocitrate => Glyoxylate. Isocitrate <=> Succinate + Glyoxylate (R00479, EC 4.1.3.1). Catalysed by isocitrate/methylisocitrate lyase: FR932_00580, FR932_00625.
5. Acetyl-CoA + Glyoxylate <=> (S)-Malate. (S)-Malate + CoA <=> Acetyl-CoA + H2O + Glyoxylate (R00472, EC 2.3.3.9). Catalysed by malate synthase: FR932_00575.
6. (S)-Malate <=> Oxaloacetate. Reaction R00342 (mdh), as in step 10 of module M00009.

[Glycine cleavage system (module M00621, complete in this genome)]
1. Glycine + Lipoylprotein <=> [Protein]-S8-aminomethyldihydrolipoyllysine + CO2 (R03425, EC 1.4.4.2). Catalysed by glycine cleavage system P protein (glycine dehydrogenase): gcvP (FR932_13550).
2. [Protein]-S8-aminomethyldihydrolipoyllysine + Tetrahydrofolate <=> Dihydrolipoylprotein + 5,10-Methylenetetrahydrofolate + Ammonia (R04125, EC 2.1.2.10). Catalysed by glycine cleavage system T protein (aminomethyltransferase): gcvT (FR932_13560).
3. Dihydrolipoylprotein => Lipoylprotein. Dihydrolipoylprotein + NAD+ <=> Lipoylprotein + NADH + H+ (R03815, EC 1.8.1.4). Catalysed by dihydrolipoyl dehydrogenase: FR932_05400, FR932_11740, lpdA.
4. From the substrate of step 2: Glycine + Tetrahydrofolate => Ammonia + 5,10-Methylenetetrahydrofolate. Glycine + Tetrahydrofolate + NAD+ <=> 5,10-Methylenetetrahydrofolate + Ammonia + CO2 + NADH + H+ (R01221, EC 1.4.1.27). Catalysed by glycine cleavage system P protein (glycine dehydrogenase): gcvP; dihydrolipoyl dehydrogenase: FR932_05400, FR932_11740, lpdA; glycine cleavage system T protein (aminomethyltransferase): gcvT; glycine cleavage system H protein: gcvH (FR932_13555).

[Serine biosynthesis, glycerate-3P => serine (module M00020, complete in this genome)]
1. 3-Phospho-D-glycerate => 3-Phosphonooxypyruvate. 3-Phospho-D-glycerate + NAD+ <=> 3-Phosphonooxypyruvate + NADH + H+ (R01513, EC 1.1.1.95). Catalysed by D-3-phosphoglycerate dehydrogenase / 2-oxoglutarate reductase: serA (FR932_13615).
2. 3-Phosphonooxypyruvate => O-Phospho-L-serine. O-Phospho-L-serine + 2-Oxoglutarate <=> 3-Phosphonooxypyruvate + L-Glutamate (R04173, EC 2.6.1.52). Catalysed by phosphoserine aminotransferase: serC (FR932_04855), FR932_18430.
3. O-Phospho-L-serine => L-Serine. O-Phospho-L-serine + H2O <=> L-Serine + Orthophosphate (R00582, EC 3.1.3.3). Catalysed by phosphoserine phosphatase: serB (FR932_21095).

[Cysteine biosynthesis, serine => cysteine (module M00021, complete in this genome)]
1. L-Serine => O-Acetyl-L-serine. L-Serine + Acetyl-CoA <=> O-Acetyl-L-serine + CoA (R00586, EC 2.3.1.30). Catalysed by serine O-acetyltransferase: cysE (FR932_16815).
2. O-Acetyl-L-serine + Hydrogen sulfide => L-Cysteine. O-Acetyl-L-serine + Hydrogen sulfide <=> L-Cysteine + Acetate (R00897, EC 2.5.1.47). Catalysed by cysteine synthase: cysK (FR932_08005), cysK (FR932_11710).

[Phosphate acetyltransferase-acetate kinase pathway, acetyl-CoA => acetate (module M00579, complete in this genome)]
1. Acetyl-CoA <=> Acetyl phosphate. Acetyl-CoA + Orthophosphate <=> CoA + Acetyl phosphate (R00230, EC 2.3.1.8). Catalysed by phosphate acetyltransferase: FR932_11660.
2. Acetyl phosphate <=> Acetate. ATP + Acetate <=> ADP + Acetyl phosphate (R00315, EC 2.7.2.1). Catalysed by acetate kinase: FR932_10435, FR932_11655.

[Reductive pentose phosphate cycle (Calvin cycle) (module M00165, partly present)]
1. CO2 + D-Ribulose 1,5-bisphosphate => 3-Phospho-D-glycerate. Reaction R00024.
2. 3-Phospho-D-glycerate <=> 3-Phospho-D-glyceroyl phosphate. Reaction R01512 (FR932_13640), as in step 3 of module M00002.
3. 3-Phospho-D-glyceroyl phosphate <=> D-Glyceraldehyde 3-phosphate. Reaction R01061 (gap, FR932_01695), as in step 2 of module M00002.
4. D-Glyceraldehyde 3-phosphate <=> Glycerone phosphate. Reaction R01015 (FR932_09810), as in step 1 of module M00002.
5. D-Glyceraldehyde 3-phosphate + Glycerone phosphate <=> D-Fructose 1,6-bisphosphate. D-Fructose 1,6-bisphosphate <=> Glycerone phosphate + D-Glyceraldehyde 3-phosphate (R01068, EC 4.1.2.13). Catalysed by fructose-bisphosphate aldolase, class II: fbaA (FR932_13635).
6. D-Fructose 1,6-bisphosphate => D-Fructose 6-phosphate. D-Fructose 1,6-bisphosphate + H2O <=> D-Fructose 6-phosphate + Orthophosphate (R00762, EC 3.1.3.11). Catalysed by fructose-1,6-bisphosphatase II: glpX (FR932_16630); fructose-1,6-bisphosphatase I: FR932_11175.
7. D-Fructose 6-phosphate + D-Glyceraldehyde 3-phosphate <=> D-Erythrose 4-phosphate + D-Xylulose 5-phosphate. Reaction R01067 (tkt), as in step 8 of module M00004.
8. D-Erythrose 4-phosphate + Glycerone phosphate => Sedoheptulose 1,7-bisphosphate. Sedoheptulose 1,7-bisphosphate <=> Glycerone phosphate + D-Erythrose 4-phosphate (R01829, EC 4.1.2.13). Catalysed by fructose-bisphosphate aldolase, class II: fbaA.
9. From the product of step 7: D-Erythrose 4-phosphate + D-Fructose 6-phosphate <=> Sedoheptulose 7-phosphate + D-Glyceraldehyde 3-phosphate. Reaction R08575 (tal), as in step 7 of module M00004.
10. From the product of step 8: Sedoheptulose 1,7-bisphosphate => Sedoheptulose 7-phosphate. Reaction R01845.
11. Sedoheptulose 7-phosphate + D-Glyceraldehyde 3-phosphate <=> D-Ribose 5-phosphate + D-Xylulose 5-phosphate. Reaction R01641 (tkt), as in step 6 of module M00004.
12. D-Ribose 5-phosphate <=> D-Ribulose 5-phosphate. Reaction R01056 (rpiA, rpiB), as in step 5 of module M00004.
13. From the product of step 11: D-Xylulose 5-phosphate <=> D-Ribulose 5-phosphate. Reaction R01529 (FR932_19495), as in step 4 of module M00004.
14. D-Ribulose 5-phosphate => D-Ribulose 1,5-bisphosphate. ATP + D-Ribulose 5-phosphate <=> ADP + D-Ribulose 1,5-bisphosphate (R01523, EC 2.7.1.19). Catalysed by phosphoribulokinase: FR932_20315.

[Photorespiration (module M00532, partly present)]
1. D-Ribulose 1,5-bisphosphate => 2-Phosphoglycolate + 3-Phospho-D-glycerate. Reaction R03140.
2. 2-Phosphoglycolate => Glycolate. Reaction R01334.
3. Glycolate + Oxygen => Glyoxylate + Hydrogen peroxide. Reaction R00475.
4. Hydrogen peroxide => Oxygen. 2 Hydrogen peroxide <=> Oxygen + 2 H2O (R00009, EC 1.11.1.6). Catalysed by catalase: FR932_06035, FR932_08460.
5. From the product of step 3: Glyoxylate + L-Glutamate => 2-Oxoglutarate + Glycine. Glycine + 2-Oxoglutarate <=> Glyoxylate + L-Glutamate (R00372, EC 2.6.1.44). Catalysed by alanine-glyoxylate transaminase / serine-glyoxylate transaminase / serine-pyruvate transaminase: FR932_18780.
  Alternative to step 5: Glyoxylate => Glycine. L-Alanine + Glyoxylate <=> Pyruvate + Glycine (R00369, EC 2.6.1.44). Catalysed by alanine-glyoxylate transaminase / serine-glyoxylate transaminase / serine-pyruvate transaminase: FR932_18780.
6. Glycine => L-Serine. 5,10-Methylenetetrahydrofolate + Glycine + H2O <=> Tetrahydrofolate + L-Serine (R00945, EC 2.1.2.1). Catalysed by glycine hydroxymethyltransferase: FR932_21350.
7. L-Serine + Glyoxylate <=> Hydroxypyruvate + Glycine (R00588, EC 2.6.1.45). Catalysed by alanine-glyoxylate transaminase / serine-glyoxylate transaminase / serine-pyruvate transaminase: FR932_18780.
8. Hydroxypyruvate => D-Glycerate. D-Glycerate + NAD+ <=> Hydroxypyruvate + NADH + H+ (R01388, EC 1.1.1.29). Catalysed by glycerate dehydrogenase: FR932_11070.
9. D-Glycerate => 3-Phospho-D-glycerate. ATP + D-Glycerate <=> ADP + 3-Phospho-D-glycerate (R01514, EC 2.7.1.31). Catalysed by D-glycerate 3-kinase: FR932_05905.
10. From the product of step 7: Glycine => Ammonia. Reaction R01221 (gcvP, FR932_05400, FR932_11740, lpdA, gcvT, gcvH), as in step 4 of module M00621.

[C4-dicarboxylic acid cycle, phosphoenolpyruvate carboxykinase type (module M00170, partly present)]
1. Phosphoenolpyruvate => Oxaloacetate. Orthophosphate + Oxaloacetate <=> H2O + Phosphoenolpyruvate + CO2 (R00345, EC 4.1.1.31). Catalysed by phosphoenolpyruvate carboxylase: FR932_18515.
2. Oxaloacetate <=> L-Aspartate. Reaction R00355.
3. L-Aspartate <=> Oxaloacetate. Reaction R00355.
4. Oxaloacetate => Phosphoenolpyruvate. ATP + Oxaloacetate <=> ADP + Phosphoenolpyruvate + CO2 (R00341, EC 4.1.1.49). Catalysed by phosphoenolpyruvate carboxykinase (ATP): pckA (FR932_16295).

[Further reactions]
  Acetyl-CoA => Malonyl-CoA. ATP + Acetyl-CoA + HCO3- <=> ADP + Orthophosphate + Malonyl-CoA (R00742, EC 6.4.1.2). Catalysed by acetyl-CoA carboxylase, biotin carboxylase subunit: accC (FR932_15915); acetyl-CoA carboxylase carboxyl transferase subunit alpha: accA (FR932_20855); acetyl-CoA carboxylase carboxyl transferase subunit beta: FR932_03350; acetyl-CoA carboxylase biotin carboxyl carrier protein: FR932_15910.
  3-Hydroxypropionyl-CoA => Propenoyl-CoA. 3-Hydroxypropionyl-CoA <=> Propenoyl-CoA + H2O (R03045, EC 4.2.1.17). Catalysed by 3-hydroxyacyl-CoA dehydrogenase / enoyl-CoA hydratase / 3-hydroxybutyryl-CoA epimerase: FR932_06055, fadJ (FR932_11135); 3-hydroxyacyl-CoA dehydrogenase / enoyl-CoA hydratase / 3-hydroxybutyryl-CoA epimerase / enoyl-CoA isomerase: fadB (FR932_17975).
  Crotonoyl-CoA <=> (S)-3-Hydroxybutanoyl-CoA. (S)-3-Hydroxybutanoyl-CoA <=> Crotonoyl-CoA + H2O (R03026, EC 4.2.1.17). Catalysed by 3-hydroxyacyl-CoA dehydrogenase / enoyl-CoA hydratase / 3-hydroxybutyryl-CoA epimerase: FR932_06055, fadJ; 3-hydroxyacyl-CoA dehydrogenase / enoyl-CoA hydratase / 3-hydroxybutyryl-CoA epimerase / enoyl-CoA isomerase: fadB.
  (S)-3-Hydroxybutanoyl-CoA <=> Acetoacetyl-CoA. (S)-3-Hydroxybutanoyl-CoA + NAD+ <=> Acetoacetyl-CoA + NADH + H+ (R01975, EC 1.1.1.35). Catalysed by 3-hydroxyacyl-CoA dehydrogenase / enoyl-CoA hydratase / 3-hydroxybutyryl-CoA epimerase: FR932_06055, fadJ; 3-hydroxyacyl-CoA dehydrogenase / enoyl-CoA hydratase / 3-hydroxybutyryl-CoA epimerase / enoyl-CoA isomerase: fadB.
  Acetoacetyl-CoA <=> Acetyl-CoA. 2 Acetyl-CoA <=> CoA + Acetoacetyl-CoA (R00238, EC 2.3.1.9). Catalysed by acetyl-CoA C-acetyltransferase: FR932_06050, FR932_07405, FR932_18200.
  Pyruvate => Phosphoenolpyruvate. ATP + Pyruvate + H2O <=> AMP + Phosphoenolpyruvate + Orthophosphate (R00199, EC 2.7.9.2). Catalysed by pyruvate, water dikinase: ppsA (FR932_01650).
  D-Fructose 6-phosphate => D-Fructose 1,6-bisphosphate. ATP + D-Fructose 6-phosphate <=> ADP + D-Fructose 1,6-bisphosphate (R00756, EC 2.7.1.11). Catalysed by 6-phosphofructokinase 1: pfkA (FR932_09815).
  (S)-Malate <=> Pyruvate. (S)-Malate + NAD+ <=> Pyruvate + CO2 + NADH + H+ (R00214, EC 1.1.1.38). Catalysed by malate dehydrogenase (oxaloacetate-decarboxylating): FR932_13740.
  Acetate => Acetyl-CoA. ATP + Acetate + CoA <=> AMP + Diphosphate + Acetyl-CoA (R00235, EC 6.2.1.1). Catalysed by acetyl-CoA synthetase: acs (FR932_15900).
  Formate + Tetrahydrofolate => 10-Formyltetrahydrofolate. Tetrahydrofolate + Formate + ATP <=> ADP + Orthophosphate + 10-Formyltetrahydrofolate (R00943, EC 6.3.4.3). Catalysed by formate--tetrahydrofolate ligase: FR932_11310.
  10-Formyltetrahydrofolate => 5,10-Methenyltetrahydrofolate. 5,10-Methenyltetrahydrofolate + H2O <=> 10-Formyltetrahydrofolate + H+ (R01655, EC 3.5.4.9). Catalysed by methylenetetrahydrofolate dehydrogenase (NADP+) / methenyltetrahydrofolate cyclohydrolase: folD (FR932_03395).
  5,10-Methenyltetrahydrofolate => 5,10-Methylenetetrahydrofolate. 5,10-Methylenetetrahydrofolate + NADP+ <=> 5,10-Methenyltetrahydrofolate + NADPH (R01220, EC 1.5.1.5). Catalysed by methylenetetrahydrofolate dehydrogenase (NADP+) / methenyltetrahydrofolate cyclohydrolase: folD.
  5,10-Methylenetetrahydrofolate => 5-Methyltetrahydrofolate. 5-Methyltetrahydrofolate + NAD+ <=> 5,10-Methylenetetrahydrofolate + NADH + H+ (R07168, EC 1.5.1.54). Catalysed by methylenetetrahydrofolate reductase (NADH): metF (FR932_18510).
  2-Dehydro-3-deoxy-6-phospho-D-gluconate <=> D-Glyceraldehyde 3-phosphate + Pyruvate (R05605, EC 4.1.2.14). Catalysed by 2-dehydro-3-deoxyphosphogluconate aldolase / (4S)-4-hydroxy-2-oxoglutarate aldolase: FR932_20525.
  (S)-Malate <=> Pyruvate + CO2. (S)-Malate + NADP+ <=> Pyruvate + CO2 + NADPH + H+ (R00216, EC 1.1.1.40). Catalysed by malate dehydrogenase (oxaloacetate-decarboxylating)(NADP+): FR932_18490.
  D-Ribose 5-phosphate <=> 5-Phospho-alpha-D-ribose 1-diphosphate. ATP + D-Ribose 5-phosphate <=> AMP + 5-Phospho-alpha-D-ribose 1-diphosphate (R01049, EC 2.7.6.1). Catalysed by ribose-phosphate pyrophosphokinase: FR932_20625.
  Pyruvate => Acetyl-CoA. Pyruvate + CoA + NAD+ <=> Acetyl-CoA + CO2 + NADH + H+ (R00209, EC 1.2.1.104). Catalysed by pyruvate dehydrogenase E1 component: aceE (FR932_19325); dihydrolipoyl dehydrogenase: FR932_05400, FR932_11740, lpdA; pyruvate dehydrogenase E2 component (dihydrolipoyllysine-residue acetyltransferase): aceF (FR932_19330).
  Crotonoyl-CoA => Butanoyl-CoA. Butanoyl-CoA + NAD+ <=> Crotonoyl-CoA + NADH + H+ (R01171, EC 1.3.1.44). Catalysed by enoyl-[acyl-carrier protein] reductase / trans-2-enoyl-CoA reductase (NAD+): FR932_06125.
  2-Oxoglutarate => Succinyl-CoA. 2-Oxoglutarate + CoA + NAD+ <=> Succinyl-CoA + CO2 + NADH + H+ (R08549, EC 1.2.1.105). Catalysed by 2-oxoglutarate dehydrogenase E1 component: sucA; dihydrolipoyl dehydrogenase: FR932_05400, FR932_11740, lpdA; 2-oxoglutarate dehydrogenase E2 component (dihydrolipoamide succinyltransferase): odhB.
  alpha-D-Glucose 6-phosphate <=> beta-D-Fructose 6-phosphate (R02740, EC 5.3.1.9). Catalysed by glucose-6-phosphate isomerase: FR932_17675.
  L-Serine => Ammonia + Pyruvate. L-Serine <=> Pyruvate + Ammonia (R00220, EC 4.3.1.17, 4.3.1.19). Catalysed by L-serine dehydratase: FR932_01270, FR932_01425; threonine dehydratase: ilvA (FR932_18150).
  Formate => CO2. Formate + NAD+ <=> H+ + CO2 + NADH (R00519, EC 1.17.1.9). Catalysed by formate dehydrogenase major subunit: FR932_11970, FR932_13995; formate dehydrogenase iron-sulfur subunit: FR932_13990; formate dehydrogenase subunit gamma: FR932_13985.
  D-Gluconic acid => 6-Phospho-D-gluconate. ATP + D-Gluconic acid <=> ADP + 6-Phospho-D-gluconate (R01737, EC 2.7.1.12). Catalysed by gluconokinase: FR932_02670.
  Formaldehyde => Formate. S-Formylglutathione + H2O <=> Formate + Glutathione (R00527, EC 3.1.2.12). Catalysed by S-formylglutathione hydrolase: fghA (FR932_16845).
  Formaldehyde => Formate. Glutathione + Formaldehyde <=> S-(Hydroxymethyl)glutathione (R06982, EC 4.4.1.22). Catalysed by S-(hydroxymethyl)glutathione synthase: gfa (FR932_02530).
  Formaldehyde => Formate. S-(Hydroxymethyl)glutathione + NAD+ <=> S-Formylglutathione + NADH + H+ (R06983, EC 1.1.1.284). Catalysed by S-(hydroxymethyl)glutathione dehydrogenase / alcohol dehydrogenase: FR932_16850, FR932_17170.

[Modules complete in this genome]
  Serine biosynthesis, glycerate-3P => serine (M00020)
  Cysteine biosynthesis, serine => cysteine (M00021)
  Citrate cycle, first carbon oxidation, oxaloacetate => 2-oxoglutarate (M00010)
  Citrate cycle, second carbon oxidation, 2-oxoglutarate => oxaloacetate (M00011)
  Glyoxylate cycle (M00012)
  Glycolysis, core module involving three-carbon compounds (M00002)
  Pentose phosphate pathway (Pentose phosphate cycle) (M00004)
  PRPP biosynthesis, ribose-5P => PRPP (M00005)
  Pentose phosphate pathway, oxidative phase, glucose-6P => ribulose-5P (M00006)
  Pentose phosphate pathway, non-oxidative phase, fructose-6P => ribose-5P (M00007)
  Citrate cycle (TCA cycle, Krebs cycle) (M00009)
  Glycine cleavage system (M00621)
  Phosphate acetyltransferase-acetate kinase pathway, acetyl-CoA => acetate (M00579)
  CAM (Crassulacean acid metabolism), dark (M00168)
  Pyruvate oxidation, pyruvate => acetyl-CoA (M00307)
  Methylcitrate cycle (M00982)
